2702.464 (emmamglass/bacterialvaginosis_interactions): Transport
Organism: Gardnerella vaginalis
60 reactions.
The model file names no subsystems; reactions are grouped by the subsystem or pathway that their identifiers have in BiGG, VMH, KEGG or MetaCyc, so a group may be only a fragment of its pathway.

1. manganese transport in via proton symport, EC 2.A.55.-.-
   Mn2+ [extracellular] + H+ [extracellular] <=> Mn2+ [cytosol] + H+ [cytosol]

2. Transport of pantetheine 4'-phosphate
   Phosphopantetheine [extracellular] <=> Phosphopantetheine [cytosol]

3. D-alanyl-D-alanine (DalaDala) transport via diffusion (extracellular to periplasm)
   Ala-Ala [extracellular] <=> Ala-Ala [cytosol]

4. calcium (Ca+2) transport via diffusion (extracellular to periplasm)
   Ca2+ [extracellular] <=> Ca2+ [cytosol]

5. sulfate transport exchange via proton symport
   Sulfite [extracellular] + H+ [extracellular] <=> H+ [cytosol] + Sulfite [cytosol]

6. 3-Oxalomalate transport via proton symport
   3-Oxalomalate [extracellular] + 3 H+ [extracellular] <=> 3-Oxalomalate [cytosol] + 3 H+ [cytosol]

7. sphinganine 1-phosphate transport
   Sphinganine 1-phosphate [extracellular] <=> Sphinganine 1-phosphate [cytosol]

8. Tetrathionate Reductase
   Tetrathionate [extracellular] + methymenaquinol 7 [extracellular] <=> methylmenaquinone 7 [cytosol] + 2 H2S2O3 [cytosol]

9. Sulfite Reductase (methylmenaquinone)
   Sulfite [extracellular] + 3 methymenaquinol 7 [extracellular] <=> 3 H2O [cytosol] + H2S [cytosol] + 3 methylmenaquinone 7 [cytosol]

10. Fe (III) Reductase (methylmenaquinone 7: 2H per 2 e-)
   2 fe3 [extracellular] + methymenaquinol 7 [extracellular] <=> 2 H+ [cytosol] + 2 Fe2+ [cytosol] + methylmenaquinone 7 [cytosol]

11. Co(III) Reductase: S. oneidensis
   2 Co3+ [extracellular] + methymenaquinol 7 [extracellular] <=> 2 H+ [cytosol] + 2 Co2+ [cytosol] + methylmenaquinone 7 [cytosol]

12. Rxnbwi-115367.Ce
   Co2+ [extracellular] + H2O [extracellular] + ATP [cytosol] <=> ADP [cytosol] + Phosphate [cytosol] + H+ [cytosol] + Co2+ [cytosol]

13. magnesium transport in/out via permease (no H+), EC 1.A.35.-.-
   Mg [extracellular] <=> Mg [cytosol]

14. UDP-N-acetyl-D-glucosamine transport via diffusion (extracellular to periplasm)
   UDP-N-acetylglucosamine [extracellular] <=> UDP-N-acetylglucosamine [cytosol]

15. Trans-Rxnavi-26433.Ce.Brachyexp.Cpd0-1133_Cpd0-1133
   Celloheptaose [extracellular] <=> Celloheptaose [cytosol]

16. sulfate transport via sodium symport
   Sulfate [extracellular] + 2 Na+ [extracellular] <=> 2 Na+ [cytosol] + Sulfate [cytosol]

17. farnesyl diphosphate transport (mitochondrial)
   Farnesyldiphosphate [extracellular] <=> Farnesyldiphosphate [cytosol]

18. Dicarboxylate/tricarboxylate carrier (oaa:cit)
   Oxaloacetate [extracellular] + Citrate [extracellular] <=> Citrate [cytosol] + Oxaloacetate [cytosol]

19. JM_Cre_733
   Oxaloacetate [extracellular] + H+ [extracellular] + Citrate [extracellular] <=> Oxaloacetate [cytosol] + H+ [cytosol] + Citrate [cytosol]

20. 3-methyl-2-oxobutanoate transport, diffusion, mitochondrial
   3-Methyl-2-oxobutanoate [extracellular] <=> 3-Methyl-2-oxobutanoate [cytosol]

21. Fructoselysine transport via proton symport (periplasm)
   fructoselysine [extracellular] + H+ [extracellular] <=> fructoselysine [cytosol] + H+ [cytosol]

22. Dipeptide transport (ala-his)
   L-ala-L-his [extracellular] <=> L-ala-L-his [cytosol]

23. TRANS-RXN0-479.cp
   Selenite [extracellular] + H2O [extracellular] + ATP [cytosol] <=> ADP [cytosol] + Phosphate [cytosol] + H+ [cytosol] + Selenite [cytosol]

24. all-trans-Octaprenyl diphosphate
   Farnesylfarnesylgeraniol [extracellular] <=> Farnesylfarnesylgeraniol [cytosol]

25. Dipeptide transport (ala-gln)
   L-ala-L-gln [extracellular] <=> L-ala-L-gln [cytosol]

26. Transport of dethiobiotin, mitochondrial
   Dethiobiotin [extracellular] <=> Dethiobiotin [cytosol]

27. Dipeptide transport (met-ala)
   L-met-L-ala [extracellular] <=> L-met-L-ala [cytosol]

28. TRANS-RXN0-480.cp
   Selenocysteine [extracellular] <=> Selenocysteine [cytosol]

29. Dipeptide transport (ala-leu)
   L-ala-L-leu [extracellular] <=> L-ala-L-leu [cytosol]

30. Acyl-[acyl-carrier-protein] transporter, mitochondrial
   hexadecanoyl-acp [extracellular] <=> hexadecanoyl-acp [cytosol]

31. L-Prolinylglycine transport via diffusion (extracellular to periplasm)
   L-Prolinylglycine [extracellular] <=> L-Prolinylglycine [cytosol]

32. -
   Malonyl-CoA [extracellular] <=> Malonyl-CoA [cytosol]

33. fatty acid peroxisomal transport via ABC system
   Tetradecenoyl-CoA [extracellular] + H2O [extracellular] + ATP [cytosol] <=> ADP [cytosol] + Phosphate [cytosol] + H+ [cytosol] + Tetradecenoyl-CoA [cytosol]

34. fatty acid peroxisomal transport
   tetracosanoate [extracellular] <=> tetracosanoate [cytosol]

35. Quinolinate reversible mitochondrial transport
   Quinolinate [extracellular] <=> Quinolinate [cytosol]

36. 3-Methyl-2-oxopentanoate transport, diffusion, mitochondrial
   3MOP [extracellular] <=> 3MOP [cytosol]

37. 5-Methyltetrahydrofolate mitochondrial transport via diffusion
   5-Methyltetrahydrofolate [extracellular] <=> 5-Methyltetrahydrofolate [cytosol]

38. LalaDgluMdapDala (pentapeptide) transport via diffusion (extracellular to periplasm)
   L-alanine-D-glutamate-meso-2,6-diaminoheptanedioate-D-alanine [extracellular] <=> L-alanine-D-glutamate-meso-2,6-diaminoheptanedioate-D-alanine [cytosol]

39. Mitochondrial thiamine pyrophosphate carrier 1
   TPP [extracellular] <=> TPP [cytosol]

40. Chloride/Proton Antiport
   2 Cl- [extracellular] + H+ [extracellular] <=> H+ [cytosol] + 2 Cl- [cytosol]

41. Intracellular_FADH2_transport
   FADH2 [extracellular] <=> FADH2 [cytosol]

42. Acyl-[acyl-carrier-protein] transporter, mitochondrial
   Acetyl-ACP [extracellular] <=> Acetyl-ACP [cytosol]

43. Cotransport of L-glycine and H+
   2 Glycine [extracellular] + 2 H+ [extracellular] <=> 2 Glycine [cytosol] + 2 H+ [cytosol]

44. Trans-Rxnbwi-115637.Ce.Maizeexp.Tyr_Tyr, EC 2.A.3.1.-
   L-Tyrosine [extracellular] + H+ [extracellular] <=> H+ [cytosol] + L-Tyrosine [cytosol]

45. aspartate-glutamate peroxisomal shuttle
   L-Glutamate [extracellular] + L-Aspartate [extracellular] <=> L-Glutamate [cytosol] + L-Aspartate [cytosol]

46. -
   L-Glutamate [extracellular] + L-Proline [extracellular] <=> L-Glutamate [cytosol] + L-Proline [cytosol]

47. Cotransport of L-histidine and H+
   2 H+ [extracellular] + 2 L-Histidine [extracellular] <=> 2 H+ [cytosol] + 2 L-Histidine [cytosol]

48. Trans-Rxnbwi-115637.Ce.Maizeexp.Asn_Asn
   H+ [extracellular] + L-Asparagine [extracellular] <=> H+ [cytosol] + L-Asparagine [cytosol]

49. Cotransport of L-leucine and H+
   2 H+ [extracellular] + 2 L-Leucine [extracellular] <=> 2 H+ [cytosol] + 2 L-Leucine [cytosol]

50. Cotransport of L-methionine and H+
   2 L-Methionine [extracellular] + 2 H+ [extracellular] <=> 2 L-Methionine [cytosol] + 2 H+ [cytosol]

51. L-threonine  via sodium symport (periplasm)
   L-Threonine [extracellular] + Na+ [extracellular] <=> L-Threonine [cytosol] + Na+ [cytosol]

52. Cotransport of L-cysteine and H+
   2 H+ [extracellular] + 2 L-Cysteine [extracellular] <=> 2 H+ [cytosol] + 2 L-Cysteine [cytosol]

53. Cotransport of L-alanine and H+
   2 L-Alanine [extracellular] + 2 H+ [extracellular] <=> 2 L-Alanine [cytosol] + 2 H+ [cytosol]

54. L-lysine transport via diffusion (extracellular to periplasm)
   L-Lysine [extracellular] <=> L-Lysine [cytosol]

55. Cotransport of L-serine and H+
   2 L-Serine [extracellular] + 2 H+ [extracellular] <=> 2 L-Serine [cytosol] + 2 H+ [cytosol]

56. Trans-Rxnbwi-115637.Ce.Maizeexp.Trp_Trp, EC 2.A.3.1.-
   L-Tryptophan [extracellular] + H+ [extracellular] <=> L-Tryptophan [cytosol] + H+ [cytosol]

57. L-Isoleucine Transport In Via Sodium Symport
   L-Isoleucine [extracellular] + Na+ [extracellular] <=> L-Isoleucine [cytosol] + Na+ [cytosol]

58. Trans-Rxnbwi-115637.Ce.Maizeexp.Val_Val
   H+ [extracellular] + L-Valine [extracellular] <=> H+ [cytosol] + L-Valine [cytosol]

59. sodium independent glutamine/arginine exchange
   L-Arginine [extracellular] + L-Glutamine [extracellular] <=> L-Arginine [cytosol] + L-Glutamine [cytosol]

60. Cotransport of L-phenylalanine and H+
   2 L-Phenylalanine [extracellular] + 2 H+ [extracellular] <=> 2 L-Phenylalanine [cytosol] + 2 H+ [cytosol]